A KEGG organism pathway
Organism: Salmonella enterica subsp. enterica serovar Dublin (Prokaryotes > Bacteria > Enterobacteria > Salmonella)
Genes are placed on KEGG's reference pathway by orthology. The organism may not use every step.

Reactions
D-Glucose 1-phosphate => dTDP-glucose. dTTP + D-Glucose 1-phosphate <=> Diphosphate + dTDP-glucose (R02328, EC 2.7.7.24). Catalysed by glucose-1-phosphate thymidylyltransferase: rfbA (SeD_A2435).
dTDP-glucose => dTDP-4-oxo-6-deoxy-D-glucose. dTDP-glucose <=> dTDP-4-oxo-6-deoxy-D-glucose + H2O (R06513, EC 4.2.1.46). Catalysed by dTDP-glucose 4,6-dehydratase: rfbB (SeD_A2437), rfbB2 (SeD_A4310).

The pathway described above: Acarbose and validamycin biosynthesis - Salmonella enterica subsp. enterica serovar Dublin
KEGG pathway sed00525
Class: Metabolism > Biosynthesis of other secondary metabolites
